Exchange and demand reactions in Streptococcus iniae
Subsystem of KBase model GCF_000831485.1, a genome-scale metabolic model of Streptococcus iniae. It holds 89 reactions.

Boundary reactions, extracellular space, leaves the system: Gly-Gln; ARSENOBETAINE; Amylotriose; BET; Gly-Cys; D-Mannitol; L-methionine R-oxide; Gly-Met; Spermidine; Maltohexaose; gly-asp-L; N-Acetyl-D-glucosamine; CELB; Butyro-betaine; Gly-Phe; Ornithine; Thyminose; Glycerol-3-phosphate; D-Methionine; Sorbitol; Hg2+; Sucrose; Maltose; Nitrite; Ala-His; Uracil; Ursin; Cys-Gly; L-Glutamine; L-Valine; Ala-Gln; Cd2+; BIOT; L-alanylglycine; Ala-Leu; L-Methionine S-oxide; GLUM; L-Arabinose; Pb; L-Cysteine; L-Methionine; CO2; L-Arginine; Gly-Tyr; Riboflavin; ala-L-asp-L; Gly-Leu; ala-L-glu-L; Ferrichrome; gly-glu-L; met-L-ala-L; L-Leucine; D-Ribose; gly-pro-L; Glycerol; Putrescine; TRHL; L-Proline; Salicin; L-Isoleucine; Dulcose; D-Mannose; L-Lactate; XAN; Nicotinamide ribonucleotide; ala-L-Thr-L; crotonobetaine; gly-asn-L; D-Fructose.
Boundary reactions, extracellular space, both ways: Fe2+; Ca2+; O2; H+; Sulfate; Mn2+; Cl-; fe3; K+; Co2+; Phosphate; Cu2+; Zn2+; Mg; D-Glucose; NH3; Na+; H2O.
Boundary reactions, cytosol, leaves the system: Biomass; glycogen(n-1).